NAD metabolism in Streptococcus pneumoniae TCH8431 19A
Subsystem of AGORA2 Streptococcus pneumoniae TCH8431 19A, a genome-scale metabolic model of Streptococcus pneumoniae TCH8431 19A, version 2.01. It holds 11 reactions and 9 genes.

reaction | equation | compartment | EC | gene rule | PMID
NAD Kinase | ATP + NAD+ → ADP + H+ + NADP+ | cytosol | 2.7.1.23 | HMPREF0837_RS06625 | -
NAD kinase (dTTP) | dTTP + NAD+ → dTDP + H+ + NADP+ | cytosol | 2.7.1.23 | HMPREF0837_RS06625 | -
Nicotinate-Nucleotide Diphosphorylase (Carboxylating) | 2 H+ + 5-Phospho-alpha-D-ribose 1-diphosphate + quinolinate(2-) → CO2 + Nicotinate D-ribonucleotide + Diphosphate | cytosol | 2.4.2.19 | 525381.4.12.peg | -
Nicotinate-Nucleotide Adenylyltransferase | ATP + H+ + Nicotinate D-ribonucleotide → Deamino-NAD+ + Diphosphate | cytosol | 2.7.7.1, 2.7.7.18 | 525381.4.1978_4.peg | -
NAD synthase (nh3) | ATP + Deamino-NAD+ + Ammonium → AMP + H+ + NAD+ + Diphosphate | cytosol | 6.3.1.5, 6.3.5.1 | 525381.4.1121.peg | -
Nicotinate-nucleotide dimethylbenzimidazole phosphoribosyltransferase | 5,6-Dimethylbenzimidazole + Nicotinate D-ribonucleotide → N1-(5-Phospho-alpha-D-ribosyl)-5,6-dimethylbenzimidazole + H+ + Nicotinate | cytosol | 2.4.2.21 | - | -
NAPRTase | H+ + Nicotinate + 5-Phospho-alpha-D-ribose 1-diphosphate → Nicotinate D-ribonucleotide + Diphosphate | cytosol | 2.4.2.11 | HMPREF0837_RS05395 | -
nucleotide phosphatase | H+ + Nicotinate + alpha-D-Ribose 1-phosphate ⇌ Nicotinate D-ribonucleoside + phosphate | cytosol | 2.4.2.1 | HMPREF0837_RS07960 or HMPREF0837_RS07940 | -
NADH peroxidase | Hydrogen peroxide + H+ + NADH → 2 H2O + NAD+ | cytosol | - | HMPREF0837_RS05175 | -
Purine-Nucleoside Phosphorylase | phosphate + N-Ribosylnicotinamide ⇌ H+ + Nicotinamide + alpha-D-Ribose 1-phosphate | cytosol | 2.4.2.-, 2.4.2.1 | (HMPREF0837_RS07960 or HMPREF0837_RS07940) or HMPREF0837_RS07960 | -
nicotinamidase | H2O + Nicotinamide → Nicotinate + Ammonium | cytosol | 3.5.1.19 | HMPREF0837_RS08715 | -

Genes: HMPREF0837_RS06625, 525381.4.1121.peg, HMPREF0837_RS05395, HMPREF0837_RS08715, 525381.4.1978_4.peg, 525381.4.12.peg, HMPREF0837_RS07960, HMPREF0837_RS07940, HMPREF0837_RS05175